scfa_id (SysBioChalmers/nomenclature-toolbox): Peptidoglycan biosynthesis
Organism: an organism or community that the file does not name
6 reactions and 4 genes.
The model file names no subsystems; reactions are grouped by the subsystem or pathway that their identifiers have in BiGG, VMH, KEGG or MetaCyc, so a group may be only a fragment of its pathway.

1. Undecaprenyl-diphosphate phosphohydrolase (rxn03901_c0), EC 3.6.1.27
   H2O + Bactoprenyl diphosphate -> H+ + Phosphate + Undecaprenylphosphate  (cytosol)
   Genes: kb|g.84.peg.1124

2. UDPMurAc(oyl-L-Ala-D-gamma-Glu-L-Lys-D-Ala-D-Ala):undecaprenyl- (rxn03904_c0), EC 2.7.8.13
   UDP-N-acetylmuramoyl-L-alanyl-D-glutamyl-6-carboxy-L-lysyl-D-alanyl- D-alanine + Undecaprenylphosphate <-> UMP + Undecaprenyl-diphospho-N-acetylmuramoyl-L-alanyl-D-glutamyl-meso-2-6-diaminopimeloyl-D-alanyl-D-alanine  (cytosol)
   Genes: kb|g.84.peg.1273

3. UDPMurAc(oyl-L-Ala-D-gamma-Glu-L-Lys-D-Ala-D-Ala):undecaprenyl- (rxn03903_c0), EC 2.7.8.13
   Undecaprenylphosphate + UDPMurAc(oyl-L-Ala-D-gamma-Glu-L-Lys-D-Ala-D-Ala) <-> UMP + MurAc(oyl-L-Ala-D-gamma-Glu-L-Lys-D-Ala-D-Ala)-diphospho- undecaprenol  (cytosol)
   Genes: kb|g.84.peg.1273

4. UDP-N-acetylglucosamine-N-acetylmuramyl-(pentapeptide)pyrophosphoryl-undecaprenol N-acetylglucosamine transferase (rxn03933_c0), EC 2.4.1.227
   UDP-N-acetylglucosamine + MurAc(oyl-L-Ala-D-gamma-Glu-L-Lys-D-Ala-D-Ala)-diphospho- undecaprenol <-> UDP + Undecaprenyl-diphospho-N-acetylmuramoyl-(N-acetylglucosamine)-L-alanyl-gamma-D-glutamyl-L-lysyl-D-alanyl-D-alanine  (cytosol)
   Genes: kb|g.84.peg.1139

5. Undecaprenyl-diphospho-N-acetylmuramoyl-(N-acetylglucosamine)- (rxn03407_c0), EC 6.3.5.-
   ATP + NH3 + Undecaprenyl-diphospho-N-acetylmuramoyl-(N-acetylglucosamine)-L-alanyl-gamma-D-glutamyl-L-lysyl-D-alanyl-D-alanine -> H+ + ADP + Phosphate + Undecaprenyl-diphospho-N-acetylmuramoyl-(N-acetylglucosamine)-L-alanyl-D-isoglutaminyl-L-lysyl-D-alanyl-D-alanine  (cytosol)
   Genes: kb|g.84.peg.1192

6. UDP-N-acetylglucosamine-N-acetylmuramyl-(pentapeptide)pyrophosphoryl-undecaprenol N-acetylglucosamine transferase (rxn03408_c0), EC 2.4.1.227
   UDP-N-acetylglucosamine + Undecaprenyl-diphospho-N-acetylmuramoyl-L-alanyl-D-glutamyl-meso-2-6-diaminopimeloyl-D-alanyl-D-alanine <-> UDP + Undecaprenyl-diphospho-N-acetylmuramoyl--N-acetylglucosamine-L-ala-D-glu-meso-2-6-diaminopimeloyl-D-ala-D-ala  (cytosol)
   Genes: kb|g.84.peg.1139